Organism: Aeromonas caviae
Category: Metabolite Pathway / Metabolic
Propagated by homology from SMP0653534

## Summary
The metabolism of 1-Acyl-sn-glycero-3-phosphoethanolamine compounds represents a tightly coordinated sequence of biosynthetic and degradative processes that connect lipid metabolism with central carbon pathways such as glycolysis. The pathway typically begins with the formation of glycerol 3-phosphate, generated through the NADPH-dependent reduction of dihydroxyacetone phosphate (DHAP) by glycerol-3-phosphate dehydrogenase, linking the lipid pathway to glycolytic intermediates. This glycerol 3-phosphate then serves as a foundational scaffold for phospholipid biosynthesis. In the first acylation step, glycerol-3-phosphate acyltransferase transfers an acyl group from a corresponding acyl-CoA (such as lauroyl-, myristoyl-, or palmitoyl-CoA) to the sn-1 position, producing a lysophosphatidic acid (LysoPA) species. A second acyl chain, typically unsaturated, is added at the sn-2 position by 1-acylglycerol-3-phosphate O-acyltransferase, forming a fully acylated phosphatidic acid (PA). This PA is then activated by CDP-diglyceride synthetase using cytidine triphosphate (CTP) to yield CDP-diacylglycerol (CDP-DG), a key intermediate in the biosynthesis of phospholipids. Through the action of phosphatidylserine synthase, L-serine is incorporated to form phosphatidylserine (PS), which is subsequently decarboxylated by phosphatidylserine decarboxylase to produce phosphatidylethanolamine (PE). This PE can then undergo N-acylation of its ethanolamine headgroup, catalyzed by phospholipase A1, which transfers an additional acyl group (often saturated) from an acyl-CoA to form 1-Acyl-sn-glycero-3-phosphoethanolamine (N-acyl-PE). At this point, the N-acyl-PE molecule may function as a membrane-associated signaling or structural lipid. However, it can also be routed back into central metabolism. Glycerophosphoryl diester phosphodiesterase hydrolyzes the compound to yield 1-acyl-sn-glycerol 3-phosphate, ethanolamine, and a proton. The liberated ethanolamine is further catabolized by ethanolamine ammonia-lyase, which converts it into acetaldehyde and ammonia. Acetaldehyde is then oxidized by acetaldehyde dehydrogenase in the presence of NAD⁺ and Coenzyme A to form acetyl-CoA, a core metabolic intermediate that feeds directly into the TCA cycle or glycolysis via the acetyl-CoA.

Pathway: 2-Acyl-sn-glycero-3-phosphoglycerol (N-C14:1) metabolism (SMP0696919)